A KEGG organism pathway
Organism: Methanobacterium sp. MZ-A1 (Prokaryotes > Archaea > Methanobacteriota > Methanobacterium)
Projected from a reference pathway through KEGG orthologs, so not all of it need apply to this organism.

## Reactions
  Phosphatidylserine => Phosphatidylethanolamine. Phosphatidylserine <=> Phosphatidylethanolamine + CO2 (R02055, EC 4.1.1.65). Catalysed by phosphatidylserine decarboxylase: BK008_06480.
  sn-Glycero-3-phosphocholine => sn-Glycerol 3-phosphate + Choline. sn-Glycero-3-phosphocholine + H2O <=> Choline + sn-Glycerol 3-phosphate (R01030, EC 3.1.4.46). Catalysed by glycerophosphoryl diester phosphodiesterase: BK008_01900.
  Glycerone phosphate => sn-Glycerol 1-phosphate. sn-Glycerol 1-phosphate + NAD+ <=> Glycerone phosphate + NADH + H+ (R05679, EC 1.1.1.261). Catalysed by glycerol-1-phosphate dehydrogenase [NAD(P)+]: BK008_11840.
  sn-Glycerol 1-phosphate => 3-(O-Geranylgeranyl)-sn-glycerol 1-phosphate. Geranylgeranyl diphosphate + sn-Glycerol 1-phosphate <=> Diphosphate + 3-(O-Geranylgeranyl)-sn-glycerol 1-phosphate (R04158, EC 2.5.1.41). Catalysed by phosphoglycerol geranylgeranyltransferase: BK008_07970.
  3-(O-Geranylgeranyl)-sn-glycerol 1-phosphate => 2,3-Bis-(O-geranylgeranyl)-sn-glycerol 1-phosphate. Geranylgeranyl diphosphate + 3-(O-Geranylgeranyl)-sn-glycerol 1-phosphate <=> Diphosphate + 2,3-Bis-(O-geranylgeranyl)-sn-glycerol 1-phosphate (R04520, EC 2.5.1.42). Catalysed by geranylgeranylglycerol-phosphate geranylgeranyltransferase: BK008_02090.
  2,3-Bis-(O-geranylgeranyl)-sn-glycerol 1-phosphate => CDP-2,3-bis-(O-geranylgeranyl)-sn-glycerol. CTP + 2,3-Bis-(O-geranylgeranyl)-sn-glycerol 1-phosphate <=> Diphosphate + CDP-2,3-bis-(O-geranylgeranyl)-sn-glycerol (R08966, EC 2.7.7.67). Catalysed by CDP-2,3-bis-(O-geranylgeranyl)-sn-glycerol synthase: BK008_09240.
  CDP-2,3-bis-(O-geranylgeranyl)-sn-glycerol => 2,3-Bis-(O-geranylgeranyl)-sn-glycero-1-phospho-L-serine. CDP-2,3-bis-(O-geranylgeranyl)-sn-glycerol + L-Serine <=> CMP + 2,3-Bis-(O-geranylgeranyl)-sn-glycero-1-phospho-L-serine (R10255, EC 2.7.8.38). Catalysed by archaetidylserine synthase: BK008_06485.
  2,3-Bis-(O-geranylgeranyl)-sn-glycerol 1-phosphate => 2,3-Bis-(O-phytanyl)-sn-glycerol 1-phosphate. 2,3-Bis-(O-phytanyl)-sn-glycerol 1-phosphate + 8 NAD+ <=> 2,3-Bis-(O-geranylgeranyl)-sn-glycerol 1-phosphate + 8 NADH + 8 H+ (R10325, EC 1.3.1.101). Catalysed by digeranylgeranylglycerophospholipid reductase: BK008_02415, BK008_07495, BK008_09685.
  2,3-Bis-(O-geranylgeranyl)-sn-glycerol 1-phosphate => 2,3-Bis-(O-phytanyl)-sn-glycerol 1-phosphate. 2,3-Bis-(O-phytanyl)-sn-glycerol 1-phosphate + 8 NADP+ <=> 2,3-Bis-(O-geranylgeranyl)-sn-glycerol 1-phosphate + 8 NADPH + 8 H+ (R10326, EC 1.3.1.101). Catalysed by digeranylgeranylglycerophospholipid reductase: BK008_02415, BK008_07495, BK008_09685.
  2,3-Bis-(O-geranylgeranyl)-sn-glycerol 1-phosphate => 2,3-Bis-(O-phytanyl)-sn-glycerol 1-phosphate. 2,3-Bis-(O-phytanyl)-sn-glycerol 1-phosphate + Acceptor <=> 2,3-Bis-(O-geranylgeranyl)-sn-glycerol 1-phosphate + Reduced acceptor (R10331, EC 1.3.7.11). Catalysed by digeranylgeranylglycerophospholipid reductase: BK008_02415, BK008_07495, BK008_09685.
  Glycerone phosphate => sn-Glycerol 1-phosphate. sn-Glycerol 1-phosphate + NADP+ <=> Glycerone phosphate + NADPH + H+ (R05680, EC 1.1.1.261). Catalysed by glycerol-1-phosphate dehydrogenase [NAD(P)+]: BK008_11840.
  sn-Glycero-3-phosphoethanolamine => Ethanolamine + sn-Glycerol 3-phosphate. sn-Glycero-3-phosphoethanolamine + H2O <=> Ethanolamine + sn-Glycerol 3-phosphate (R01470, EC 3.1.4.46). Catalysed by glycerophosphoryl diester phosphodiesterase: BK008_01900.

The pathway described above: Glycerophospholipid metabolism - Methanobacterium sp. MZ-A1
KEGG pathway metn00564
Class: Metabolism > Lipid metabolism
